P1_B11 (Mvgnu/glyclact): Aromatic Compounds Degradation, B Ketoadipate pathway
Organism: an organism or community that the file does not name
8 reactions.
The model file names no subsystems; reactions are grouped by the subsystem or pathway that their identifiers have in BiGG, VMH, KEGG or MetaCyc, so a group may be only a fragment of its pathway.

1. Benzoate 1,2-dioxygenase (BZ12DOX), EC 1.14.12.10
   Benzoate + H+ + Nicotinamide adenine dinucleotide - reduced + O2 -> Cis-1,2-Dihydroxycyclohexa-3,5-diene-1-carboxylate + Nicotinamide adenine dinucleotide  (cytosol)

2. 1,2-dihydrodihydroxybenzoate dehydrogenase (BZDIOLDH), EC 1.3.1.25
   Cis-1,2-Dihydroxycyclohexa-3,5-diene-1-carboxylate + Nicotinamide adenine dinucleotide -> Catechol + CO2 + Nicotinamide adenine dinucleotide - reduced  (cytosol)

3. 3-oxoadipate enol-lactone hydrolase (OXOAEL), EC 3.1.1.24
   5-Oxo-4,5-dihydrofuran-2-acetate + H2O -> 3-Oxoadipate + H+  (cytosol)

4. 3-oxoadipate CoA-transferase (3OADPCOAT), EC 2.8.3.6
   3-Oxoadipate + Succinyl-CoA -> 3-Oxoadipyl-CoA + Succinate  (cytosol)

5. VanillinNAD oxidoreductase (VNDH), EC 1.2.1.67
   H2O + Nicotinamide adenine dinucleotide + Vanillin -> 2 H+ + Nicotinamide adenine dinucleotide - reduced + Vanillate  (cytosol)

6. Vanillateoxygen oxidoreductase  demethylating (VNTDM), EC 1.14.13.82
   H+ + Nicotinamide adenine dinucleotide - reduced + O2 + Vanillate -> 3,4-Dihydroxybenzoate + Formaldehyde + H2O + Nicotinamide adenine dinucleotide  (cytosol)

7. Protocatechuate 3 4 dioxygenase (PCADYOX), EC 1.13.11.3
   3,4-Dihydroxybenzoate + O2 -> Cis,cis-Butadiene-1,2,4-tricarboxylate + 2 H+  (cytosol)

8. 3 carboxy cis cis muconate cycloisomerase (MUCCY_kt), EC 5.5.1.2
   Cis,cis-Butadiene-1,2,4-tricarboxylate + H+ -> 4-Carboxymuconolactone  (cytosol)